# Folate biosynthesis - Leifsonia sp. McL0608
KEGG pathway leil00790
Organism: Leifsonia sp. McL0608 (Prokaryotes > Bacteria > Actinomycetota > Leifsonia)
Derived from the reference map by orthology, which does not show that the pathway is active here.
Only part of this genome's gene assignments is listed here.
Class: Metabolism > Metabolism of cofactors and vitamins

## Reactions
* 6-(Hydroxymethyl)-7,8-dihydropterin => Dihydropteroate. 6-(Hydroxymethyl)-7,8-dihydropterin + 4-Aminobenzoate <=> Dihydropteroate + H2O (R03066, EC 2.5.1.15). Catalysed by dihydropteroate synthase: folP (AAYO93_15945).
* 6-Hydroxymethyl-7,8-dihydropterin diphosphate => Dihydropteroate. 6-Hydroxymethyl-7,8-dihydropterin diphosphate + 4-Aminobenzoate <=> Diphosphate + Dihydropteroate (R03067, EC 2.5.1.15). Catalysed by dihydropteroate synthase: folP.
* GTP => 2,5-Diamino-6-(5-phospho-D-ribosylamino)pyrimidin-4(3H)-one. GTP + 4 H2O <=> Formate + 2,5-Diamino-6-(5-phospho-D-ribosylamino)pyrimidin-4(3H)-one + 2 Orthophosphate (R00425, EC 3.5.4.25). Catalysed by 3,4-dihydroxy 2-butanone 4-phosphate synthase / GTP cyclohydrolase II: ribA (AAYO93_04220).
